Ascorbate and aldarate metabolism in Streptococcus sanguinis (strain SK36)
Subsystem of Path2Models BMID000000140226, a genome-scale metabolic model of Streptococcus sanguinis (strain SK36). It holds 6 reactions and 12 genes.
The model assigns no subsystems; reactions are grouped by the KEGG pathway of their KEGG reaction, so a group may be only a fragment of its pathway. Arrows are two-way because the pipeline did not curate directions.

reaction | equation | compartment | EC | gene rule | PMID
MNXR4588_i: L-ribulose-5-phosphate 4-epimerase | D-xylulose 5-phosphate(2-) <-> L-ribulose 5-phosphate(2-) | intracellular | 5.1.3.4 | SSA_2088 or MetaCyc_GHEN_2060_MONOMER | -
MNXR5347_i: L-ribulose-5-phosphate 3-epimerase | L-xylulose 5-phosphate(2-) <-> L-ribulose 5-phosphate(2-) | intracellular | 5.-.-.-, 5.1.3.1, 5.1.3.22 | SSA_2089 or MetaCyc_GHEN_2061_MONOMER | -
MNXR60472_i: R07671 | ascorbate + Protein N(pi)-phospho-L-histidine <-> Protein histidine + L-ascorbate-6-phosphate | intracellular | 2.7.1.69 | SSA_2091 or SSA_2092 or SSA_2093 | -
MNXR30752_i: R07677 | H2O + L-ascorbate-6-phosphate <-> H(+) + 3-dehydro-L-gulonate 6-phosphate | intracellular | 3.1.1.- | SSA_2076 or MetaCyc_GHEN_2048_MONOMER | -
MNXR3177_i: 3-dehydro-L-gulonate-6-phosphate carboxy-lyase | H(+) + 3-dehydro-L-gulonate 6-phosphate <-> L-xylulose 5-phosphate(2-) + CO(2) | intracellular | 4.1.1.85 | SSA_2090 or MetaCyc_GHEN_2062_MONOMER | -
MNXR165_i: ATP:3-dehydro-L-gulonate 6-phosphotransferase | H(+) + 3-dehydro-L-gulonate 6-phosphate + ADP <-> ATP + 3-dehydro-L-gulonate | intracellular | 2.7.1.53 | SSA_2082 | -